diethylphosphate degradation in an organism or community that the file does not name
Subsystem of Leptolyngbya_sp.O-77 (paromita98/RECONSTRUCTION-OF-GENOME-SCALE-METABOLIC-MODEL), a genome-scale metabolic model of an organism or community that the file does not name. It holds 5 reactions and 1 gene.

1. Glycerone phosphate phosphohydrolase (alkaline optimum), EC 3.1.3.2
   H2O + Glycerone-phosphate => Phosphate + Glycerone  (cytosol)
   Genes: NZ_AP017367_1_605234_607021

2. thiamin monophosphate phosphohydrolase, EC 3.1.3.2
   H2O + Thiamine phosphate => Phosphate + Thiamin  (cytosol)
   Genes: NZ_AP017367_1_605234_607021

3. 4-Nitrophenyl phosphate phosphohydrolase, EC 3.1.3.2
   H2O + 4-Nitrophenyl phosphate => Phosphate + PNP  (cytosol)
   Genes: NZ_AP017367_1_605234_607021

4. 2-Amino-4-hydroxy-6-(erythro-1,2,3-trihydroxypropyl) dihydropteridine triphosphate phosphohydrolase (alkaline optimum), EC 3.1.3.2, 3.1.3.1
   3 H2O + 7,8-Dihydroneopterin 3'-triphosphate => 3 Phosphate + 2 H+ + Dihydroneopterin  (cytosol)
   Genes: NZ_AP017367_1_605234_607021

5. alkaline phosphatase, EC 3.1.3.2, 3.1.3.1
   H2O + ethylphosphate => Phosphate + Ethanol  (cytosol)
   Genes: NZ_AP017367_1_605234_607021